# 2-Acyl-sn-glycero-3-phosphoglycerol (N-C14:1) metabolism (SMP0693228)

Organism: Spirosoma linguale
Category: Metabolite Pathway / Metabolic
Propagated by homology from SMP0653534

## Description
The metabolism of 1-Acyl-sn-glycero-3-phosphoethanolamine compounds represents a tightly coordinated sequence of biosynthetic and degradative processes that connect lipid metabolism with central carbon pathways such as glycolysis. The pathway typically begins with the formation of glycerol 3-phosphate, generated through the NADPH-dependent reduction of dihydroxyacetone phosphate (DHAP) by glycerol-3-phosphate dehydrogenase, linking the lipid pathway to glycolytic intermediates. This glycerol 3-phosphate then serves as a foundational scaffold for phospholipid biosynthesis. In the first acylation step, glycerol-3-phosphate acyltransferase transfers an acyl group from a corresponding acyl-CoA (such as lauroyl-, myristoyl-, or palmitoyl-CoA) to the sn-1 position, producing a lysophosphatidic acid (LysoPA) species. A second acyl chain, typically unsaturated, is added at the sn-2 position by 1-acylglycerol-3-phosphate O-acyltransferase, forming a fully acylated phosphatidic acid (PA). This PA is then activated by CDP-diglyceride synthetase using cytidine triphosphate (CTP) to yield CDP-diacylglycerol (CDP-DG), a key intermediate in the biosynthesis of phospholipids. Through the action of phosphatidylserine synthase, L-serine is incorporated to form phosphatidylserine (PS), which is subsequently decarboxylated by phosphatidylserine decarboxylase to produce phosphatidylethanolamine (PE). This PE can then undergo N-acylation of its ethanolamine headgroup, catalyzed by phospholipase A1, which transfers an additional acyl group (often saturated) from an acyl-CoA to form 1-Acyl-sn-glycero-3-phosphoethanolamine (N-acyl-PE). At this point, the N-acyl-PE molecule may function as a membrane-associated signaling or structural lipid. However, it can also be routed back into central metabolism. Glycerophosphoryl diester phosphodiesterase hydrolyzes the compound to yield 1-acyl-sn-glycerol 3-phosphate, ethanolamine, and a proton. The liberated ethanolamine is further catabolized by ethanolamine ammonia-lyase, which converts it into acetaldehyde and ammonia. Acetaldehyde is then oxidized by acetaldehyde dehydrogenase in the presence of NAD⁺ and Coenzyme A to form acetyl-CoA, a core metabolic intermediate that feeds directly into the TCA cycle or glycolysis via the acetyl-CoA.